# Sulfur relay system - Listeria ivanovii subsp. londoniensis WSLC 30167
KEGG pathway lia04122
Organism: Listeria ivanovii subsp. londoniensis WSLC 30167 (Prokaryotes > Bacteria > Bacilli > Listeria)
Genes are placed on KEGG's reference pathway by orthology. The organism may not use every step.
Class: Genetic Information Processing > Folding, sorting and degradation

## Interactions and regulation (reference wiring, genes placed by orthology)
JL58_05490 [moaD] binds JL58_05510 [moeB].
JL58_05490 [moaD] activates JL58_05485 [MOCS2B].
JL58_07930 [iscS]/JL58_08345 [iscS]/JL58_10730 [iscS] activates JL58_05510 [moeB].
JL58_07930 [iscS]/JL58_08345 [iscS]/JL58_10730 [iscS] activates JL58_08340 [thiI].

## Genes
JL58_07930: cysteine desulfurase [K04487; EC 2.8.1.7]
JL58_08345: cysteine desulfurase [K04487; EC 2.8.1.7]
JL58_10730: cysteine desulfurase [K04487; EC 2.8.1.7]
JL58_07925: thiouridylase [K00566; EC 2.8.1.13]
JL58_05485: molybdenum cofactor biosynthesis protein E [K03635; EC 2.8.1.12]
JL58_05500: molybdenum cofactor biosynthesis protein MoeA [K03639; EC 4.1.99.22]
JL58_05490: molybdenum cofactor biosynthesis protein D [K03636]
JL58_05510: molybdopterin biosynthesis protein MoeB [K21029; EC 2.7.7.80]
moaC (JL58_05495): molybdenum cofactor biosynthesis protein MoaC [K03637; EC 4.6.1.17]
JL58_05505: molybdenum cofactor biosynthesis protein B [K03638; EC 2.7.7.75]
JL58_08340: thiamine biosynthesis protein ThiI [K03151; EC 2.8.1.4]
